A KEGG organism pathway
Organism: Cupriavidus necator H16 (Prokaryotes > Bacteria > Betaproteobacteria > Cupriavidus)
Projected from a reference pathway through KEGG orthologs, so not all of it need apply to this organism.

Genes:
* pnp (H16_A1045): polyribonucleotide nucleotidyltransferase [K00962; EC 2.7.7.8]
* ruvC (H16_A0500): crossover junction endodeoxyribonuclease RuvC [K01159; EC 3.1.21.10]
* dnaB (H16_A2275): Replicative DNA helicase [K02314; EC 5.6.2.3]
* dnaG (H16_A2726): DNA primase [K02316; EC 2.7.7.101]
* polA (H16_A2741): DNA polymerase I [K02335; EC 2.7.7.7]
* dnaE1 (H16_A0900): DNA polymerase III alpha subunit [K02337; EC 2.7.7.7]
* dnaN (H16_A0002): DNA polymerase III beta subunit [K02338; EC 2.7.7.7]
* holC (H16_A2989): DNA polymerase III chi subunit [K02339; EC 2.7.7.7]
* holA (H16_A3137): DNA polymerase III delta subunit [K02340; EC 2.7.7.7]
* holB (H16_A1570): DNA polymerase III delta prime subunit [K02341; EC 2.7.7.7]
* h16_A2430 (H16_A2430): hypothetical membrane associated protein,contains exonuclease domain [K02342; EC 2.7.7.7]
* dnaQ (H16_A2467): DNA polymerase III epsilon subunit [K02342; EC 2.7.7.7]
* h16_B0768 (H16_B0768): Exconuclease [K02342; EC 2.7.7.7]
* h16_B2389 (H16_B2389): putative exonuclease [K02342; EC 2.7.7.7]
* dnaX (H16_A2389): DNA polymerase III tau/gamma subunit [K02343; EC 2.7.7.7]
* h16_A2278 (H16_A2278): primosomal replication protein N [K02686]
* h16_A0402 (H16_A0402): Single-strand binding protein [K03111]
* ssb (PHG335): putative single-strand binding protein [K03111]
* topB (H16_A3704): DNA topoisomerase III [K03169; EC 5.6.2.1]
* sbcC (H16_B0196): DNA repair protein SbcC/Rad50 [K03546]
* PHG289: DNA repair protein SbcC/Rad50 [K03546]
* sbcD (H16_B0195): DNA repair protein SbcD/Mre11 [K03547]
* PHG291: DNA repair protein SbcD/Mre11 [K03547]
* ruvA (H16_A0498): holliday junction resolvasome, DNA-binding subunit RuvA [K03550]
* ruvB (H16_A0497): holliday junction resolvasome, helicase subunit RuvB [K03551; EC 5.6.2.4]
* cA (H16_A0544): Recobination protein RecA [K03553]
* h16_A0545 (H16_A0545): regulatory protein [K03565]
* cO (H16_A2553): combinational DNA repair protein (RecF pathway) [K03584]
* h16_A1131 (H16_A1131): DNA repair protein RecN (Recombination protein N) [K03631]
* cQ (H16_A3495): ATP-dependent DNA helicase [K03654; EC 5.6.2.4]
* cG (H16_A3111): ATP-dependent DNA helicase [K03655; EC 5.6.2.4]
* uvrD1 (H16_A0305): Superfamily I DNA and RNA helicase [K03657; EC 5.6.2.4]
* uvrD2 (H16_A2750): Superfamily I DNA and RNA helicase [K03657; EC 5.6.2.4]
* priA (H16_A3632): Primosomal protein N' [K04066; EC 5.6.2.4]
* cR (H16_A2388): Recombinational DNA repair protein (RecF pathway) [K06187]
* cJ (H16_A1171): Single-stranded-DNA-specific exonuclease RecJ [K07462; EC 3.1.-.-]
* cB (H16_A2391): ATP-dependent exoDNAse (exonuclease V) beta subunit [K16898; EC 5.6.2.4, 3.1.-.-]
* addB (H16_A2392): two domain protein: Inactivated superfamily I helicase and RecB family exonuclease [K16899; EC 5.6.2.4, 3.1.-.-]

The pathway described above: Homologous recombination - Cupriavidus necator H16
KEGG pathway reh03440
Class: Genetic Information Processing > Replication and repair

Homologous recombination (HR) is essential for the accurate repair of DNA double-strand breaks (DSBs), potentially lethal lesions. HR takes place in the late S-G2 phase of the cell cycle and involves the generation of a single-stranded region of DNA, followed by strand invasion, formation of a Holliday junction, DNA synthesis using the intact strand as a template, branch migration and resolution. It is investigated that RecA/Rad51 family proteins play a central role. The breast cancer susceptibility protein Brca2 and the RecQ helicase BLM (Bloom syndrome mutated) are tumor suppressors that maintain genome integrity, at least in part, through HR.
